NAD de novo biosynthesis III in Serinicoccus marinus
Subsystem of Serinicoccus-marinus (paromita98/RECONSTRUCTION-OF-GENOME-SCALE-METABOLIC-MODEL), a genome-scale metabolic model of Serinicoccus marinus. It holds 4 reactions and 1 gene.

1. ATP:nicotinamide-nucleotide adenylyltransferase (rxn00105_c0), EC 2.7.7.18
   ATP + Nicotinamide ribonucleotide ⇌ PPi + NAD  (cytosol)
   Genes: NZ_CP043808_1_2024409_2023855

2. ATP:nicotinamide-nucleotide adenylyltransferase (rxn02155_c0), EC 2.7.7.18
   ATP + Nicotinate ribonucleotide ⇌ PPi + Deamido-NAD  (cytosol)
   Genes: NZ_CP043808_1_2024409_2023855

3. deamido-NAD+:ammonia ligase (AMP-forming) (rxn00138_c0), EC 6.3.5.1
   NH3 + ATP + Deamido-NAD → PPi + 2 H+ + NAD + AMP  (cytosol)

4. Deamido-NAD+:L-glutamine amido-ligase (AMP-forming) (rxn00190_c0), EC 6.3.5.1
   H2O + ATP + L-Glutamine + Deamido-NAD → PPi + 2 H+ + NAD + L-Glutamate + AMP  (cytosol)